382_genome (pavan-kumar-s/community_modelling): protocatechuate degradation I (meta-cleavage pathway)
Organism: an organism or community that the file does not name
3 reactions and 8 genes.

- H+ + Oxaloacetate -> CO2 + Pyruvate in the cytosol. oxaloacetate carboxy-lyase (pyruvate-forming) (EC 1.1.1.38), encoded by NODE_1_413075_412437 or NODE_1_83019_81325 or NODE_1_1098602_1097394.
- (2R)-2-hydroxy-4-oxopentanedioate <-> Pyruvate + Glyoxalate in the cytosol. D-4-Hydroxy-2-oxoglutarate glyoxylate-lyase (EC 4.1.2.55, 4.1.2.14), encoded by NODE_1_413075_412437.
- H2O + NAD + 5-Carboxymethyl-2-hydroxymuconic semialdehyde <-> 2 H+ + NADH + 5-Carboxymethyl-2-hydroxymuconate in the cytosol. 5-carboxymethyl-2-hydroxymuconic-semialdehyde:NAD+ oxidoreductase (EC 1.2.1.60), encoded by NODE_1_3634426_3632957 or NODE_1_2304621_2303086 or NODE_1_1273578_1275023 or NODE_1_39942_41363 or NODE_1_16420_17856.

Genes: NODE_1_413075_412437, NODE_1_83019_81325, NODE_1_1098602_1097394, NODE_1_3634426_3632957, NODE_1_2304621_2303086, NODE_1_1273578_1275023, NODE_1_39942_41363, NODE_1_16420_17856